iCce806 (desmondlun/MOST): Nitrogen Metabolism
Organism: an organism or community that the file does not name
11 reactions and 21 genes.

1. L_asparaginase, EC 3.5.1.1
   L Asparagine + H2O → L Aspartate + Ammonium  (cytosol)
   Genes: (cce_1057) or (cce_3553)

2. glutaminase, EC 3.5.1.2
   L Glutamine + H2O → L Glutamate + Ammonium  (cytosol)
   Genes: (cce_2877) or (cce_2765) or (cce_2244)

3. glutamate dehydrogenase NADP, EC 1.4.1.4
   L Glutamate + H2O + Nicotinamide adenine dinucleotide phosphate ⇌ 2 Oxoglutarate + H+ + Nicotinamide adenine dinucleotide phosphate reduced + Ammonium  (cytosol)
   Genes: cce_0997

4. glutamate synthase Ferredoxin, EC 1.4.7.1
   2 Oxoglutarate + 2 ferredoxin reduced form 2Fe 2S type + L Glutamine + 2 H+ → 2 ferredoxin oxidixed form 2Fe 2S type + 2 L Glutamate  (cytosol)
   Genes: cce_4353

5. Glycine Cleavage System
   Glycine + Nicotinamide adenine dinucleotide + 5 6 7 8 Tetrahydrofolate → CO2 + 5 10 Methylenetetrahydrofolate + Nicotinamide adenine dinucleotide reduced + Ammonium  (cytosol)
   Genes: (cce_2643 and cce_2609 and cce_4073 and cce_0735) or (cce_2643 and cce_2609 and cce_4346 and cce_0735)

6. carbonate dehydratase HCO3 equilibration reaction, EC 4.2.1.1
   CO2 + H2O ⇌ H+ + Bicarbonate  (cytosol)
   Genes: (cce_2257) or (cce_4328) or (cce_0871)

7. nitrogenase, EC 1.18.6.1
   16 ATP + 8 ferredoxin reduced form 2Fe 2S type + 16 H2O + N2 → 16 ADP + 8 ferredoxin oxidixed form 2Fe 2S type + H2 + 6 H+ + 2 Ammonium + 16 Phosphate  (cytosol)
   Genes: cce_0561 and cce_0559 and cce_0560

8. Nitric oxide dioxygenase
   Nicotinamide adenine dinucleotide reduced + 2 Nitric oxide NO + 2 O2 → H+ + Nicotinamide adenine dinucleotide + 2 Nitrate  (cytosol)
   Genes: cce_3794

9. Nitrate reductase ferredoxin, EC 1.7.7.2
   2 ferredoxin reduced form 2Fe 2S type + 2 H+ + Nitrate → 2 ferredoxin oxidixed form 2Fe 2S type + H2O + Nitrite  (cytosol)
   Genes: cce_1214

10. nitrite reductase ferredoxin, EC 1.7.7.1
   6 ferredoxin reduced form 2Fe 2S type + 8 H+ + Nitrite → 6 ferredoxin oxidixed form 2Fe 2S type + 2 H2O + Ammonium  (cytosol)
   Genes: cce_1223

11. Nitric oxide dioxygenase NADP specific
   Nicotinamide adenine dinucleotide phosphate reduced + 2 Nitric oxide NO + 2 O2 → H+ + Nicotinamide adenine dinucleotide phosphate + 2 Nitrate  (cytosol)
   Genes: cce_3794